Model Exported from COBRA Toolbox (ashi198/GSMM_internship): Biosynthesis of ansamycins
Organism: an organism or community that the file does not name
4 reactions and 5 genes.
The model file names no subsystems; reactions are grouped by the subsystem or pathway that their identifiers have in BiGG, VMH, KEGG or MetaCyc, so a group may be only a fragment of its pathway.

- D-Ribose 5-phosphate + Aminofructose 6-phosphate ⇌ Sedoheptulose 7-phosphate + Iminoerythrose 4-phosphate in the unknownCompartment1. sedoheptulose-7-phosphate:D-glyceraldehyde-3-phosphate glycolaldehydetransferase;, encoded by COBRAProtein104 or COBRAProtein105. Included by getKEGGModelForOrganism (using HMMs)
- AminoDAHP ⇌ Orthophosphate + AminoDHQ in the unknownCompartment1. rxn04445, encoded by COBRAProtein534. Included by getKEGGModelForOrganism (using HMMs)
- AminoDHQ ⇌ H2O + 5-Amino-5-deoxy-3-dehydroshikimate in the unknownCompartment1. rxn04446, encoded by COBRAProtein774. Included by getKEGGModelForOrganism (using HMMs)
- Proansamitocin ⇌ 19-Chloroproansamitocin in the unknownCompartment1. R09851, encoded by COBRAProtein893. Included by getKEGGModelForOrganism (using HMMs)